SRR9219861.asm1 (Gibbons-Lab/2021_microbiome_course_data): Anaplerotic Reactions
Organism: an organism or community that the file does not name
8 reactions and 11 genes.
The model file names no subsystems; reactions are grouped by the subsystem or pathway that their identifiers have in BiGG, VMH, KEGG or MetaCyc, so a group may be only a fragment of its pathway.

- Isocitrate → Glyoxylate + Succinate in the cytosol. Isocitrate lyase (EC 4.1.3.1), encoded by k141_31_13.
- Acetyl-CoA + Glyoxylate + H2O → Coenzyme A + H+ + L-Malate in the cytosol. Malate synthase (EC 2.3.3.9), encoded by k141_31_14 or k141_43_42.
- L-Malate + Nicotinamide adenine dinucleotide → CO2 + Nicotinamide adenine dinucleotide - reduced + Pyruvate in the cytosol. Malic enzyme (NAD) (EC 1.1.1.38, 1.1.1.39), encoded by k141_156_4 or k141_177_11.
- L-Malate + Nicotinamide adenine dinucleotide phosphate → CO2 + Nicotinamide adenine dinucleotide phosphate - reduced + Pyruvate in the cytosol. Malic enzyme (NADP) (EC 1.1.1.40), encoded by k141_156_4 or k141_177_11.
- H2O + Diphosphate → H+ + 2 Phosphate in the cytosol. Inorganic diphosphatase (EC 3.6.1.1), encoded by k141_156_45 or k141_233_25 or k141_276_95 or k141_62_90.
- H2O + Inorganic triphosphate → H+ + Phosphate + Diphosphate in the cytosol. Inorganic triphosphatase (EC 3.6.1.25), encoded by k141_156_45 or k141_62_90.
- CO2 + H2O + Phosphoenolpyruvate → H+ + Oxaloacetate + Phosphate in the cytosol. Phosphoenolpyruvate carboxylase (EC 4.1.1.31), encoded by k141_3_61.
- ATP + Oxaloacetate → ADP + CO2 + Phosphoenolpyruvate in the cytosol. Phosphoenolpyruvate carboxykinase (EC 4.1.1.49), encoded by k141_184_60.

Genes: k141_31_13, k141_31_14, k141_43_42, k141_156_4, k141_177_11, k141_156_45, k141_233_25, k141_276_95, k141_62_90, k141_3_61, k141_184_60